# Cardiolipin Biosynthesis CL(8:0/13:0/13:0/i-20:0) (SMP0305432)

Organism: Mus musculus
Category: Metabolite Pathway / Metabolic

## Reactions among these elements
1. Dihydroxyacetone phosphate + NADH => Glycerol 3-phosphate + NAD; catalysed by Glycerol-3-phosphate dehydrogenase [NAD(+)], cytoplasmic (Gpd1)
2. Octanoyl-CoA + Glycerol 3-phosphate => Coenzyme A + LysoPA(8:0/0:0); catalysed by Glycerol-3-phosphate acyltransferase (Gpam)
3. LysoPA(8:0/0:0) + Tridecanoyl-CoA => Coenzyme A + PA(8:0/13:0); catalysed by 1-Acyl-sn-glycerol-3-phosphate acyltransferase epsilon

## Proteins
Glycerol-3-phosphate dehydrogenase [NAD(+)], cytoplasmic (Gpd1, P13707); Glycerol-3-phosphate dehydrogenase [NAD(+)], cytoplasmic (Gpd1, Q5DTS5); 1-Acyl-sn-glycerol-3-phosphate acyltransferase epsilon (Agpat5, Q9D1E8); 1-acyl-sn-glycerol-3-phosphate acyltransferase epsilon (Agpat5, Q8CGN6); Phosphatidate cytidylyltransferase 2 (Cds2, Q99L43); Phosphatidate cytidylyltransferase 2 (Cds2, Q6NSU1); CDP-diacylglycerol--glycerol-3-phosphate 3-phosphatidyltransferase, mitochondrial (Pgs1, Q8BHF7); CDP-diacylglycerol--glycerol-3-phosphate 3-phosphatidyltransferase, mitochondrial (Pgs1, Q8R4R7); Phosphatidylglycerophosphatase and protein-tyrosine phosphatase 1 (Ptpmt1, Q66GT5); Phosphatidylglycerophosphatase and protein-tyrosine phosphatase 1 (Ptpmt1, Q9D622); Glycerol-3-phosphate acyltransferase; Cardiolipin synthase

## Genes in the diagram
Gpam, Crls1

## Metabolites
Coenzyme A; Cytidine monophosphate; Cytidine triphosphate; Dihydroxyacetone phosphate; Glycerol 3-phosphate; Hydrogen Ion; LysoPA(8:0/0:0); NAD; NADH; Octanoyl-CoA; PA(8:0/13:0); PG(16:0/16:0); Phosphate; Pyrophosphate; Tridecanoyl-CoA; Water

## Summary
Cardiolipin (CL) is an important component of the inner mitochondrial membrane where it constitutes about 20% of the total lipid composition. It is essential for the optimal function of numerous enzymes that are involved in mitochondrial energy metabolism (Wikipedia). Cardiolipin biosynthesis occurs mainly in the mitochondria, but there also exists an alternative synthesis route for CDP-diacylglycerol that takes place in the endoplasmic reticulum. This second route may supplement this pathway. All membrane-localized enzymes are coloured dark green in the image. First, dihydroxyacetone phosphate (or glycerone phosphate) from glycolysis is used by the cytosolic enzyme glycerol-3-phosphate dehydrogenase [NAD(+)] to synthesize sn-glycerol 3-phosphate. Second, the mitochondrial outer membrane enzyme glycerol-3-phosphate acyltransferase esterifies an acyl-group to the sn-1 position of sn-glycerol 3-phosphate to form 1-acyl-sn-glycerol 3-phosphate (lysophosphatidic acid or LPA). Third, the enzyme 1-acyl-sn-glycerol-3-phosphate acyltransferase converts LPA into phosphatidic acid (PA or 1,2-diacyl-sn-glycerol 3-phosphate) by esterifying an acyl-group to the sn-2 position of the glycerol backbone. PA is then transferred to the inner mitochondrial membrane to continue cardiolipin synthesis. Fourth, magnesium-dependent phosphatidate cytidylyltransferase catalyzes the conversion of PA into CDP-diacylglycerol. Fifth, CDP-diacylglycerol--glycerol-3-phosphate 3-phosphatidyltransferase synthesizes phosphatidylglycerophosphate (PGP). Sixth, phosphatidylglycerophosphatase and protein-tyrosine phosphatase dephosphorylates PGP to form phosphatidylglycerol (PG). Last, cardiolipin synthase catalyzes the synthesis of cardiolipin by transferring a phosphatidyl group from a second CDP-diacylglycerol to PG. It requires a divalent metal cation cofactor.

## References
PMID 3027100, PMID 3755721, PMID 3015943, PMID 1721057, PMID 16682971, PMID 16141072